Lipoic acid metabolism in Citrobacter freundii
Subsystem of 546.470 (emmamglass/ProbioticsAndWomensHealth), a genome-scale metabolic model of Citrobacter freundii. It holds 3 reactions and 3 genes.
The model file names no subsystems; reactions are grouped by the subsystem or pathway that their identifiers have in BiGG, VMH, KEGG or MetaCyc, so a group may be only a fragment of its pathway.
Gene identifiers with a prefix, such as cyo:CD187_20625, appear to be sequence matches in KEGG and can belong to other species.

1. ATP:lipoate adenylyltransferase, EC 2.7.7.63
   (R)-Lipoic acid + ATP → PPi + Lipoyl-AMP  (cytosol)
   Genes: cyo:CD187_20625 or ece:Z5988

2. rxn07585, EC 2.7.7.63
   Lipoyl-AMP + Apoprotein ⇌ Protein N6-(lipoyl)lysine + AMP + 2 H+  (cytosol)
   Genes: cyo:CD187_20625 or ece:Z5988

3. octanoyl-[acp]:protein N6-octanoyltransferase, EC 2.3.1.181
   Apoprotein + Octanoyl-ACP ⇌ Protein N6-(octanoyl)lysine + H+ + ACP  (cytosol)
   Genes: cif:AL515_07800

Genes: cyo:CD187_20625, ece:Z5988, cif:AL515_07800